Terpenoid backbone biosynthesis in an organism or community that the file does not name
Subsystem of bin22.mdl (vicru93/Community-scale-metabolic-modelling-in-AD), a genome-scale metabolic model of an organism or community that the file does not name. It holds 14 reactions and 14 genes.
The model file names no subsystems; reactions are grouped by the subsystem or pathway that their identifiers have in BiGG, VMH, KEGG or MetaCyc, so a group may be only a fragment of its pathway.

- NADPH + H+ + 1-Hydroxy-2-methyl-2-butenyl 4-diphosphate -> H2O + NADP + DMAPP in the cytosol. dimethyallyl diphosphate:NADP+ oxidoreductase (EC 1.17.1.2), encoded by Bifidobacterium_thermacidophilum_Num2.CDS.186_mRNA and Bifidobacterium_thermacidophilum_Num2.CDS.186. KEGG R07219; MetaNetX MNXR97525.
- Isopentenyldiphosphate + DMAPP -> Geranyldiphosphate + PPi + H+ in the cytosol. Dimethylallyl-diphosphate:isopentenyl-diphosphate (EC 2.5.1.1), no gene assigned. Rhea 22411; KEGG R01658; MetaNetX MNXR97512.
- Isopentenyldiphosphate + Geranyldiphosphate -> PPi + H+ + Farnesyldiphosphate in the cytosol. Geranyl-diphosphate:isopentenyl-diphosphate geranyltrans-transferase (EC 2.5.1.10), no gene assigned. Rhea 19364; KEGG R02003; MetaNetX MNXR99634.
- Isopentenyldiphosphate + Farnesyldiphosphate -> PPi + H+ + Geranylgeranyl diphosphate in the cytosol. trans,trans-Farnesyl-diphosphate:isopentenyl-diphosphate farnesyltranstransferase (EC 2.5.1.29), encoded by Bifidobacterium_thermacidophilum_Num2.CDS.129 and Bifidobacterium_thermacidophilum_Num2.CDS.129_mRNA. Rhea 17656, 17654; KEGG R02061; MetaNetX MNXR99650.
- 8 Isopentenyldiphosphate + Farnesyldiphosphate -> 8 PPi + 8 H+ + Bactoprenyl diphosphate in the cytosol. Undecaprenyl diphosphate synthase (EC 2.5.1.31), no gene assigned. Rhea 27552; KEGG R06447.
- 3 Isopentenyldiphosphate + Farnesyldiphosphate -> 3 PPi + 3 H+ + all-trans-Hexaprenyl diphosphate in the cytosol. (2E,6E)-farnesyl-diphosphate:isopentenyl-diphosphate farnesyltranstransferase (adding 3 isopentenyl units) (EC 2.5.1.83), no gene assigned. Rhea 22633, 27562; KEGG R09245; MetaNetX MNXR112682.
- NADP + 2-C-methyl-D-erythritol4-phosphate <-> NADPH + H+ + 1-deoxy-D-xylulose5-phosphate in the cytosol. 1-Deoxy-D-xylulose-5-phosphate isomeroreductase (EC 1.1.1.267), encoded by Bifidobacterium_thermacidophilum_Num2.CDS.708 and Bifidobacterium_thermacidophilum_Num2.CDS.708_mRNA. Rhea 13720; KEGG R05688; MetaNetX MNXR97830.
- NADH + H+ + 1-Hydroxy-2-methyl-2-butenyl 4-diphosphate -> H2O + NAD + DMAPP in the cytosol. 1-hydroxy-2-methyl-2-(E)-butenyl 4-diphosphate reductase (dmpp) (EC 1.17.1.2), encoded by (Bifidobacterium_thermacidophilum_Num2.CDS.186_mRNA and Bifidobacterium_thermacidophilum_Num2.CDS.186) or Bifidobacterium_thermacidophilum_Num2.CDS.186. Rhea 24827, 24828; KEGG R08210; MetaNetX MNXR97524, MNXR111778.
- NADH + H+ + 1-Hydroxy-2-methyl-2-butenyl 4-diphosphate -> H2O + NAD + Isopentenyldiphosphate in the cytosol. isopentenyl-diphosphate:NAD+ oxidoreductase (EC 1.17.1.2), encoded by Bifidobacterium_thermacidophilum_Num2.CDS.186_mRNA and Bifidobacterium_thermacidophilum_Num2.CDS.186. Rhea 24490; KEGG R08209; MetaNetX MNXR100874.
- 7 Isopentenyldiphosphate + (2Z,6E)-Farnesyl diphosphate -> 7 PPi + 7 H+ + (2Z,6Z,10Z,14Z,18Z,22Z,26Z,30Z,34E)-Decaprenyl diphosphate in the cytosol. (2Z,6E)-farnesyl-diphosphate:isopentenyl-diphosphate farnesylcistransferase (adding 7 isopentenyl units) (EC 2.5.1.86), encoded by Bifidobacterium_thermacidophilum_Num2.CDS.712 and Bifidobacterium_thermacidophilum_Num2.CDS.712_mRNA. Rhea 47097, 47099; KEGG R09244; MetaNetX MNXR139681.
- CTP + 2-C-methyl-D-erythritol4-phosphate -> PPi + 4--cytidine5-diphospho-2-C-methyl-D-erythritol in the cytosol. CTP: 2-C-Methyl-D-erythritol 4-phosphate cytidylyltransferase (EC 2.7.7.60), encoded by Bifidobacterium_thermacidophilum_Num2.CDS.877_mRNA and Bifidobacterium_thermacidophilum_Num2.CDS.877. Rhea 13432; KEGG R05633; MetaNetX MNXR96807.
- ATP + 4--cytidine5-diphospho-2-C-methyl-D-erythritol -> ADP + H+ + 2-phospho-4--cytidine5-diphospho-2-C-methyl-D-erythritol in the cytosol. ATP:4-(Cytidine 5'-diphospho)-2-C-methyl-D-erythritol 2-phosphotransferase (EC 2.7.1.148), encoded by Bifidobacterium_thermacidophilum_Num2.CDS.930_mRNA and Bifidobacterium_thermacidophilum_Num2.CDS.930. Rhea 18440, 18438; KEGG R05634; MetaNetX MNXR96558.
- 2-phospho-4--cytidine5-diphospho-2-C-methyl-D-erythritol <-> CMP + 2-C-methyl-D-erythritol2-4-cyclodiphosphate in the cytosol. 2-Phospho-4-(cytidine 5'-diphospho)-2-C-methyl-D-erythritol CMP-lyase (cyclizing) (EC 4.6.1.12), encoded by Bifidobacterium_thermacidophilum_Num2.CDS.1354 and Bifidobacterium_thermacidophilum_Num2.CDS.1354_mRNA. Rhea 23867, 23865; KEGG R05637; MetaNetX MNXR101424.
- NADPH + H+ + 1-Hydroxy-2-methyl-2-butenyl 4-diphosphate -> H2O + NADP + Isopentenyldiphosphate in the cytosol. isopentenyl-diphosphate:NAD(P)+ oxidoreductase (EC 1.17.1.2), encoded by (Bifidobacterium_thermacidophilum_Num2.CDS.186_mRNA and Bifidobacterium_thermacidophilum_Num2.CDS.186) or Bifidobacterium_thermacidophilum_Num2.CDS.186. Rhea 24491; KEGG R05884; MetaNetX MNXR109914, MNXR100810.